Phospholipid Biosynthesis CL(10:0/10:0/10:0/10:0) (SMP0646864)

Organism: Odoribacter splanchnicus DSM 20712
Category: Metabolite Pathway / Metabolic
Propagated by homology from SMP0001758

Summary
Phospholipids are membrane components in E. coli. The major phospholipids of E. coli are phosphatidylethanolamine, phosphatidylglycerol, and cardiolipin. All phospholipids contain sn-glycerol-3-phosphate esterified with fatty acids at the sn-1 and sn-2 positions. The reaction starts from a glycerone phosphate (dihydroxyacetone phosphate) produced in glycolysis. The glycerone phosphate is transformed into an sn-glycerol 3-phosphate (glycerol 3 phosphate) by NADPH-driven glycerol-3-phosphate dehydrogenase. sn-Glycerol 3-phosphate is transformed to a 1-acyl-sn-glycerol 3-phosphate (lysophosphatidic acid). This can be achieved by an sn-glycerol-3-phosphate acyltransferase that interacts either with a long-chain acyl-CoA or with an acyl-[acp]. The 1-acyl-sn-glycerol 3-phosphate is transformed into a 1,2-diacyl-sn-glycerol 3-phosphate (phosphatidic acid) through a 1-acylglycerol-3-phosphate O-acyltransferase. This compound is then converted into a CPD-diacylglycerol through a CTP phosphatidate cytididyltransferase. CPD-diacylglycerol can be transformed either into an L-1-phosphatidylserine or an L-1-phosphatidylglycerol-phosphate through a phosphatidylserine synthase or a phosphatidylglycerophosphate synthase, respectively. The L-1-phosphatidylserine transforms into L-1-phosphatidylethanolamine through a phosphatidylserine decarboxylase. On the other hand, L-1-phosphatidylglycerol-phosphate gets transformed into an L-1-phosphatidyl-glycerol through a phosphatidylglycerophosphatase. These 2 products combine to produce a cardiolipin and an ethanolamine. The L-1 phosphatidyl-glycerol can also interact with cardiolipin synthase resulting in a glycerol and a cardiolipin.